One subsystem of Hyphomicrobium-nitrativorans (paromita98/RECONSTRUCTION-OF-GENOME-SCALE-METABOLIC-MODEL), a genome-scale metabolic model of Hyphomicrobium nitrativorans: 9 reactions and 2 genes.

1. NAD+ phosphohydrolase, EC 3.6.1.9, 3.6.1.19
   H2O + NAD → 2 H+ + AMP + Nicotinamide ribonucleotide  (cytosol)
   Genes: NC_022997_1_66324_65731

2. ATP:nicotinamide-nucleotide adenylyltransferase, EC 2.7.7.18
   ATP + Nicotinamide ribonucleotide ⇌ NAD + PPi  (cytosol)

3. Nicotinamide amidohydrolase, EC 3.5.1.19
   H2O + Nicotinamide → NH3 + Niacin  (cytosol)

4. Nicotinate D-ribonucleotide:diphosphate phosphoribosyltransferase, EC 6.3.4.21, 2.4.2.11
   PRPP + Niacin → PPi + Nicotinate ribonucleotide  (cytosol)

5. ATP:nicotinamide-nucleotide adenylyltransferase, EC 2.7.7.18
   ATP + Nicotinate ribonucleotide ⇌ PPi + Deamido-NAD  (cytosol)

6. deamido-NAD+:ammonia ligase (AMP-forming), EC 6.3.5.1
   NH3 + ATP + Deamido-NAD → 2 H+ + NAD + AMP + PPi  (cytosol)
   Genes: NC_022997_1_2936941_2935310

7. Deamido-NAD+:L-glutamine amido-ligase (AMP-forming), EC 6.3.5.1
   H2O + ATP + L-Glutamine + Deamido-NAD → 2 H+ + NAD + L-Glutamate + AMP + PPi  (cytosol)
   Genes: NC_022997_1_2936941_2935310

8. Deamino-NAD+ nucleotidohydrolase, EC 3.6.1.9, 3.6.1.19
   H2O + Deamido-NAD → 2 H+ + AMP + Nicotinate ribonucleotide  (cytosol)
   Genes: NC_022997_1_66324_65731

9. nicotinic acid mononucleotide pyrophosphorylase, EC 6.3.4.21, 2.4.2.11
   H2O + ATP + PRPP + Niacin → H+ + ADP + Phosphate + PPi + Nicotinate ribonucleotide  (cytosol)

Genes: NC_022997_1_66324_65731, NC_022997_1_2936941_2935310

Subsystem: NAD salvage pathway I (PNC VI cycle)